# Mycolic acid biosynthesis - Acidovorax sp. 1608163
KEGG pathway acio00074
Organism: Acidovorax sp. 1608163 (Prokaryotes > Bacteria > Betaproteobacteria > Acidovorax)
Derived from the reference map by orthology, which does not show that the pathway is active here.
Only part of this genome's gene assignments is listed here.
Class: Metabolism > Lipid metabolism

[Reactions]
- Acetyl-CoA => Malonyl-CoA. ATP + Acetyl-CoA + HCO3- <=> ADP + Orthophosphate + Malonyl-CoA (R00742, EC 6.4.1.2). Catalysed by acetyl-CoA/propionyl-CoA/long-chain acyl-CoA carboxylase, biotin carboxylase, biotin carboxyl carrier protein: EAG14_14220.
- Malonyl-CoA + Acyl-carrier protein => Malonyl-[acyl-carrier protein]. Malonyl-CoA + Acyl-carrier protein <=> CoA + Malonyl-[acyl-carrier protein] (R01626, EC 2.3.1.39). Catalysed by [acyl-carrier-protein] S-malonyltransferase: fabD (EAG14_16665).
- Very-long-chain acyl-CoA => Very-long-chain alpha-carboxyacyl-CoA. ATP + Very-long-chain acyl-CoA + HCO3- <=> ADP + Orthophosphate + Very-long-chain alpha-carboxyacyl-CoA (R13256, EC 6.4.1.-). Catalysed by acetyl-CoA/propionyl-CoA/long-chain acyl-CoA carboxylase, biotin carboxylase, biotin carboxyl carrier protein: EAG14_14220.
- Apo-[acyl-carrier protein] => Acyl-carrier protein. CoA + Apo-[acyl-carrier protein] <=> Adenosine 3',5'-bisphosphate + Acyl-carrier protein (R01625, EC 2.7.8.7). Catalysed by holo-[acyl-carrier protein] synthase: EAG14_16585.
